Folate metabolism in Paraprevotella xylaniphila YIT 11841
Subsystem of AGORA 1.03 Paraprevotella xylaniphila YIT 11841, a genome-scale metabolic model of Paraprevotella xylaniphila YIT 11841. It holds 29 reactions and 22 genes.

- chorismate + L-glutamine => 4-amino-4-deoxychorismate + L-glutamate(1-) in the cytosol. 4-amino-4-deoxychorismate synthase (EC 2.6.1.85), encoded by 762982.3.peg.23.
- 4-amino-4-deoxychorismate => 4-Aminobenzoate + H+ + pyruvate in the cytosol. 4-aminobenzoate synthase (EC 4.1.3.38), encoded by 762982.3.peg.23.
- 2-Amino-4-hydroxy-6-hydroxymethyl-7,8-dihydropteridine + 4-Aminobenzoate => Dihydropteroate + H2O in the cytosol. dihydropteroate synthase, encoded by g.3278.peg.2599.
- ATP + Dihydropteroate + L-glutamate(1-) => ADP + 7,8-Dihydrofolate + H+ + phosphate in the cytosol. dihydrofolate synthase (EC 6.3.2.12, 6.3.2.17), encoded by 762982.3.peg.84.
- 7,8-Dihydrofolate + NADP+ <=> Folate + NADPH in the cytosol. dihydrofolate reductase, encoded by g.3278.peg.2129 or g.3278.peg.117.
- 7,8-Dihydrofolate + H+ + NADPH <=> NADP+ + 5,6,7,8-Tetrahydrofolate in the cytosol. Dihydrofolate Reductase (EC 1.5.1.3), encoded by 762982.3.peg.1809 or 762982.3.peg.2883.
- ATP + 4 L-glutamate(1-) + 5,6,7,8-Tetrahydrofolate => pentaglutamyl folate (THF) + ADP + 3 H2O + H+ + phosphate in the cytosol. Folylpolyglutamate Synthetase, encoded by 762982.3.peg.84.
- ATP + L-glutamate(1-) + 5,6,7,8-Tetrahydrofolate => ADP + H+ + phosphate + Tetrahydrofolyl-[Glu](2) in the cytosol. TetrahydrofolateL-glutamate gamma-ligase (ADP-forming) (EC 6.3.2.17), encoded by g.3278.peg.2934 and g.3278.peg.2934.
- ATP + Formate + 5,6,7,8-Tetrahydrofolate => 10-Formyltetrahydrofolate + ADP + phosphate in the cytosol. Formate-Tetrahydrofolate Ligase, encoded by g.3278.peg.2745.
- 10-Formyltetrahydrofolate + ATP + 4 L-glutamate(1-) => 10-formyltetrahydrofolate-[Glu](5) + ADP + 3 H2O + H+ + phosphate in the cytosol. Folylpolyglutamate Synthetase (10Fthf), encoded by g.3278.peg.2934 and g.3278.peg.2934.
- H2O + 5,10-Methenyltetrahydrofolate <=> 10-Formyltetrahydrofolate + H+ in the cytosol. Methenyltetrahydrofolate Cyclohydrolase (EC 1.5.1.15, 3.5.4.9), encoded by g.3278.peg.2745 or (g.3278.peg.959 and g.3278.peg.959).
- 5-Formiminotetrahydrofolate + L-glutamate(1-) <=> N-Formimidoyl-L-glutamate + H+ + 5,6,7,8-Tetrahydrofolate in the cytosol. Glutamate formiminotransferase (EC 2.1.2.5) @ Glutamate formyltransferase, encoded by g.3278.peg.2371.
- Glycine + NAD+ + 5,6,7,8-Tetrahydrofolate => CO2 + 5,10-Methylenetetrahydrofolate + NADH + Ammonium in the cytosol. Glycine Cleavage System (EC 1.4.4.2, 1.8.1.4, 2.1.2.10), no gene assigned.
- 5-Methyltetrahydrofolate + NADP+ <=> 2 H+ + 5,10-Methylenetetrahydrofolate + NADPH in the cytosol. methylenetetrahydrofolate reductase NADPH2, encoded by g.3278.peg.1291.
- 5,10-Methylenetetrahydrofolate + NADP+ <=> 5,10-Methenyltetrahydrofolate + NADPH in the cytosol. Methylenetetrahydrofolate Dehydrogenase (NADP) (EC 1.5.1.5), encoded by g.3278.peg.959 and g.3278.peg.959.
- 5-Methyltetrahydrofolate + NAD+ <=> 2 H+ + 5,10-Methylenetetrahydrofolate + NADH in the cytosol. 5-Methyltetrahydrofolate:NAD+ Oxidoreductase / Ec:1.5.1.20, encoded by g.3278.peg.1291.
- 4-Aminobenzoate + 6-hydroxymethyl-dihydropterin pyrophosphate => Dihydropteroate + Diphosphate in the cytosol. dihydropteroate synthase (EC 2.5.1.15), encoded by 762982.3.peg.770.
- 2-Amino-4-hydroxy-6-hydroxymethyl-7,8-dihydropteridine diphosphate + 4-Aminobenzoate => Dihydropteroate + Diphosphate in the cytosol. dihydropteroate synthase (EC 2.5.1.15), encoded by g.3278.peg.2599.
- 7,8-dihydroneopterin 3-triphosphate(4-) + 3 H2O => Dihydroneopterin + 2 H+ + 3 phosphate in the cytosol. alkaline phosphatase (Dihydroneopterin) (EC 3.1.3.1), encoded by g.3278.peg.20 or g.3278.peg.1091.
- Dihydroneopterin => 2-Amino-4-hydroxy-6-hydroxymethyl-7,8-dihydropteridine + glycolaldehyde in the cytosol. dihydroneopterin aldolase, encoded by g.3278.peg.2057.
- 2-Amino-4-hydroxy-6-hydroxymethyl-7,8-dihydropteridine + ATP => 2-Amino-4-hydroxy-6-hydroxymethyl-7,8-dihydropteridine diphosphate + AMP + H+ in the cytosol. 2-amino-4-hydroxy-6-hydroxymethyldihydropteridine diphosphokinase, encoded by g.3278.peg.1216.
- Dihydroneopterin => 6-hydroxymethyl dihydropterin + glycolaldehyde in the cytosol. dihydroneopterin aldolase, encoded by 762982.3.peg.840.
- 6-hydroxymethyl dihydropterin + ATP => 6-hydroxymethyl-dihydropterin pyrophosphate + AMP + H+ in the cytosol. 6-hydroxymethyl-dihydropterin pyrophosphokinase (EC 2.7.6.3), encoded by 762982.3.peg.1917.
- meso-2,6-Diaminoheptanedioate + H2O + NADP+ <=> H+ + L-2-Amino-6-oxopimelate + NADPH + Ammonium in the cytosol. Meso-diaminopimelate D-dehydrogenase, encoded by g.3278.peg.1668.
- 5-formyltetrahydrofolate(2-) + ATP => ADP + 5,10-Methenyltetrahydrofolate + phosphate in the cytosol. 5-Formethyltetrahydrofolate Cyclo-Ligase (EC 6.3.3.2), encoded by g.3278.peg.2032.
- GTP + H2O => Formamidopyrimidine nucleoside triphosphate in the cytosol. GTP 7, 8-8, 9-Dihydrolase (EC 3.5.4.16), encoded by g.3278.peg.761.
- Formamidopyrimidine nucleoside triphosphate + H2O => 2,5-Diaminopyrimidine nucleoside triphosphate + Formate + H+ in the cytosol. Formamidopyrimidine Nucleoside Triphosphate 7, 8-8, 9-Dihydrolase (EC 3.5.4.16), encoded by g.3278.peg.761.
- 2,5-Diaminopyrimidine nucleoside triphosphate => 2,5-Diamino-6-(5-triphosphoryl-3,4-trihydroxy-2-oxopentyl)- amino-4-oxopyrimidine in the cytosol. GTP 7, 8-8, 9-Dihydrolase (EC 3.5.4.16), encoded by g.3278.peg.761.
- 7,8-dihydroneopterin 3-triphosphate(4-) + H2O => 2,5-Diamino-6-(5-triphosphoryl-3,4-trihydroxy-2-oxopentyl)- amino-4-oxopyrimidine in the cytosol. 2-Amino-4-Hydroxy-6- (Erythro-1, 2, 3-Trihydroxypropyl) Dihydropteridine Triphosphate 7, 8-8, 9-Dihydrolase (EC 3.5.4.16), encoded by g.3278.peg.761.

Genes: 762982.3.peg.23, g.3278.peg.20, g.3278.peg.1091, g.3278.peg.1668, g.3278.peg.2129, g.3278.peg.117, 762982.3.peg.1809, 762982.3.peg.2883, 762982.3.peg.84, g.3278.peg.2057, 762982.3.peg.840, g.3278.peg.2599, 762982.3.peg.770, g.3278.peg.2934, g.3278.peg.2032, g.3278.peg.2745, g.3278.peg.2371, g.3278.peg.1216, 762982.3.peg.1917, g.3278.peg.1291, g.3278.peg.959, g.3278.peg.761